Gut microbiome atlas model msp_0202: Phenylalanine, tyrosine and tryptophan biosynthesis
Organism: [Acinetobacter] sp. N54.MGS-139 / Proteobacteria bacterium CAG:139 (metagenomic species pangenome msp_0202)
15 reactions.
The model file names no subsystems; reactions are grouped by the subsystem or pathway that their identifiers have in BiGG, VMH, KEGG or MetaCyc, so a group may be only a fragment of its pathway.

reaction | equation | compartment | EC | gene rule | PMID
L-Serine hydro-lyase (adding indoleglycerol-phosphate) | L-Serine + indol -> H2O + L-Tryptophan | cytosol | 4.2.1.20 | - | -
L-Arogenate hydro-lyase (decarboxylating) | H+ + Pretyrosine -> H2O + CO2 + L-Phenylalanine | cytosol | 4.2.1.51, 4.2.1.91 | - | -
L-Aspartate:2-oxoglutarate aminotransferase | Oxaloacetate + Pretyrosine <-> L-Aspartate + Prephenate | cytosol | 2.6.1.57, 2.6.1.78 | - | -
Prephenate hydro-lyase (decarboxylating) | H+ + Prephenate -> H2O + CO2 + Phenylpyruvate | cytosol | 4.2.1.51, 4.2.1.91 | - | -
Prephenate:NAD+ oxidoreductase(decarboxylating) | NAD + Prephenate -> NADH + CO2 + p-hydroxyphenylpyruvate | cytosol | 1.3.1.12, 1.3.1.43, 1.3.1.52 | - | -
Phosphoenolpyruvate:D-erythrose-4-phosphate | H2O + Phosphoenolpyruvate + D-Erythrose4-phosphate -> Phosphate + H+ + DAHP | cytosol | 2.5.1.54, 4.1.2.15 | - | -
2-Dehydro-3-deoxy-D-arabino-heptonate 7-phosphate phosphate-lyase | DAHP -> Phosphate + H+ + 5-Dehydroquinate | cytosol | 4.2.3.4, 4.6.1.3 | - | -
3-Dehydroquinate hydro-lyase | 5-Dehydroquinate -> H2O + 3-Dehydroshikimate | cytosol | 4.2.1.10 | - | -
(1S,2R)-1-C-(indol-3-yl)glycerol 3-phosphate | Glyceraldehyde3-phosphate + indol -> Indoleglycerol phosphate | cytosol | 4.1.2.8, 4.2.1.20 | - | -
ATP:shikimate 3-phosphotransferase | ATP + Shikimate -> ADP + 3-phosphoshikimate | cytosol | 2.7.1.71 | - | -
Phosphoenolpyruvate:3-phosphoshikimate | Phosphoenolpyruvate + 3-phosphoshikimate <-> Phosphate + H+ + 5-O--1-Carboxyvinyl-3-phosphoshikimate | cytosol | 2.5.1.19 | - | -
5-O-(1-Carboxyvinyl)-3-phosphoshikimate phosphate-lyase | 5-O--1-Carboxyvinyl-3-phosphoshikimate -> Phosphate + H+ + Chorismate | cytosol | 4.2.3.5 | - | -
Chorismate pyruvate-lyase (amino-accepting) | NH3 + Chorismate -> H2O + Pyruvate + H+ + Anthranilate | cytosol | 4.1.3.27 | - | -
Chorismate pyruvate-lyase (amino-accepting) | L-Glutamine + Chorismate -> Pyruvate + L-Glutamate + H+ + Anthranilate | cytosol | 4.1.3.27 | - | -
Chorismate pyruvatemutase | Chorismate -> Prephenate | cytosol | 5.4.99.5 | - | -